L-lysine degradation X in an organism or community that the file does not name
Subsystem of Andres (Talon-Jost/SynCom), a genome-scale metabolic model of an organism or community that the file does not name. It holds 9 reactions and 38 genes.

1. L-lysine carboxy-lyase (cadaverine-forming) (rxn00322_c0), EC 4.1.1.18
   H+ + L-Lysine → CO2 + Cadaverine  (cytosol)
   Genes: gnl_DSMZ_unitig_0_quiver_consensus_2969159_2970943

2. 3-aminopropanal:NAD+ oxidoreductase (rxn00653_c0), EC 1.2.1.19, 1.5.1.35
   2 H+ + NADH + beta-Alanine ⇌ H2O + NAD + 3-Aminopropanal  (cytosol)
   Genes: gnl_DSMZ_unitig_0_quiver_consensus_1266793_1265372 or gnl_DSMZ_unitig_0_quiver_consensus_1271596_1270181 or gnl_DSMZ_unitig_0_quiver_consensus_2336076_2337554 or gnl_DSMZ_unitig_0_quiver_consensus_240730_242166 or gnl_DSMZ_unitig_0_quiver_consensus_2675802_2677316 or gnl_DSMZ_unitig_0_quiver_consensus_3129301_3130752 or gnl_DSMZ_unitig_0_quiver_consensus_3474489_3475952 or gnl_DSMZ_unitig_0_quiver_consensus_3929091_3930542 or gnl_DSMZ_unitig_0_quiver_consensus_398703_397282 or gnl_DSMZ_unitig_0_quiver_consensus_4062040_4060589 or gnl_DSMZ_unitig_0_quiver_consensus_4098407_4096932 or gnl_DSMZ_unitig_0_quiver_consensus_4192410_4190968 or gnl_DSMZ_unitig_0_quiver_consensus_4339104_4340543 or gnl_DSMZ_unitig_0_quiver_consensus_5575875_5574460 or gnl_DSMZ_unitig_0_quiver_consensus_5932850_5931411 or gnl_DSMZ_unitig_0_quiver_consensus_6231957_6233459 or gnl_DSMZ_unitig_0_quiver_consensus_6529508_6530965 or gnl_DSMZ_unitig_0_quiver_consensus_6630116_6631471 or gnl_DSMZ_unitig_0_quiver_consensus_6859512_6858040

3. putrescine:2-oxoglutarate aminotransferase (rxn00856_c0), EC 2.6.1.82
   2-Oxoglutarate + Putrescine → L-Glutamate + 4-Aminobutanal  (cytosol)
   Genes: gnl_DSMZ_unitig_0_quiver_consensus_2486224_2485067

4. 5-Aminopentanoate:2-oxoglutarate aminotransferase (rxn01631_c0), EC 2.6.1.48
   2-Oxoglutarate + 5-Aminopentanoate ⇌ L-Glutamate + 5-Oxopentanoate  (cytosol)
   Genes: gnl_DSMZ_unitig_0_quiver_consensus_242354_243622 or gnl_DSMZ_unitig_0_quiver_consensus_4811532_4810252 or gnl_DSMZ_unitig_0_quiver_consensus_5181663_5180446 or gnl_DSMZ_unitig_0_quiver_consensus_5768086_5769312

5. glutarate-semialdehyde:NAD+ oxidoreductase (rxn01729_c0), EC 1.2.1.20
   H2O + NAD + 5-Oxopentanoate ⇌ 2 H+ + NADH + Glutarate  (cytosol)
   Genes: gnl_DSMZ_unitig_0_quiver_consensus_1266793_1265372 or gnl_DSMZ_unitig_0_quiver_consensus_1271626_1270193 or gnl_DSMZ_unitig_0_quiver_consensus_2336076_2337554 or gnl_DSMZ_unitig_0_quiver_consensus_240730_242166 or gnl_DSMZ_unitig_0_quiver_consensus_2675799_2677286 or gnl_DSMZ_unitig_0_quiver_consensus_3129274_3130752 or gnl_DSMZ_unitig_0_quiver_consensus_3474543_3475964 or gnl_DSMZ_unitig_0_quiver_consensus_3929091_3930542 or gnl_DSMZ_unitig_0_quiver_consensus_398718_397255 or gnl_DSMZ_unitig_0_quiver_consensus_4062040_4060589 or gnl_DSMZ_unitig_0_quiver_consensus_4098407_4096932 or gnl_DSMZ_unitig_0_quiver_consensus_4192410_4190968 or gnl_DSMZ_unitig_0_quiver_consensus_4339104_4340543 or gnl_DSMZ_unitig_0_quiver_consensus_4456539_4457882 or gnl_DSMZ_unitig_0_quiver_consensus_5575875_5574460 or gnl_DSMZ_unitig_0_quiver_consensus_5932829_5931387 or gnl_DSMZ_unitig_0_quiver_consensus_6231957_6233459 or gnl_DSMZ_unitig_0_quiver_consensus_6529508_6530965 or gnl_DSMZ_unitig_0_quiver_consensus_6859512_6858040 or gnl_DSMZ_unitig_0_quiver_consensus_689178_690377 or gnl_DSMZ_unitig_0_quiver_consensus_819159_820610 or gnl_DSMZ_unitig_0_quiver_consensus_839521_840966

6. 4-aminobutanal:NAD+ 1-oxidoreductase (rxn01851_c0), EC 1.2.1.19, 1.5.1.35
   H2O + NAD + 4-Aminobutanal → 2 H+ + NADH + GABA  (cytosol)
   Genes: gnl_DSMZ_unitig_0_quiver_consensus_1266793_1265372 or gnl_DSMZ_unitig_0_quiver_consensus_1271596_1270181 or gnl_DSMZ_unitig_0_quiver_consensus_2336076_2337554 or gnl_DSMZ_unitig_0_quiver_consensus_240730_242166 or gnl_DSMZ_unitig_0_quiver_consensus_2675802_2677316 or gnl_DSMZ_unitig_0_quiver_consensus_3129301_3130752 or gnl_DSMZ_unitig_0_quiver_consensus_3474543_3475964 or gnl_DSMZ_unitig_0_quiver_consensus_3929091_3930542 or gnl_DSMZ_unitig_0_quiver_consensus_398718_397255 or gnl_DSMZ_unitig_0_quiver_consensus_4062040_4060589 or gnl_DSMZ_unitig_0_quiver_consensus_4098407_4096932 or gnl_DSMZ_unitig_0_quiver_consensus_4192410_4190968 or gnl_DSMZ_unitig_0_quiver_consensus_4339104_4340543 or gnl_DSMZ_unitig_0_quiver_consensus_5575875_5574460 or gnl_DSMZ_unitig_0_quiver_consensus_5932829_5931387 or gnl_DSMZ_unitig_0_quiver_consensus_6231957_6233459 or gnl_DSMZ_unitig_0_quiver_consensus_6529508_6530965 or gnl_DSMZ_unitig_0_quiver_consensus_6630116_6631471 or gnl_DSMZ_unitig_0_quiver_consensus_6859512_6858040

7. rxn05118 (rxn05118_c0), EC 2.6.1.82
   4-Aminobutanal ⇌ H2O + 1-Pyrroline  (cytosol)
   Genes: gnl_DSMZ_unitig_0_quiver_consensus_2486224_2485067

8. 1-pyrroline dehydrogenase (rxn13788_c0), EC 1.2.1.19, 1.5.1.35
   2 H2O + NAD + 1-Pyrroline → 2 H+ + NADH + GABA  (cytosol)
   Genes: gnl_DSMZ_unitig_0_quiver_consensus_1266793_1265372 or gnl_DSMZ_unitig_0_quiver_consensus_1271596_1270181 or gnl_DSMZ_unitig_0_quiver_consensus_2336076_2337554 or gnl_DSMZ_unitig_0_quiver_consensus_240730_242166 or gnl_DSMZ_unitig_0_quiver_consensus_2675802_2677316 or gnl_DSMZ_unitig_0_quiver_consensus_3129301_3130752 or gnl_DSMZ_unitig_0_quiver_consensus_3474543_3475964 or gnl_DSMZ_unitig_0_quiver_consensus_3929091_3930542 or gnl_DSMZ_unitig_0_quiver_consensus_398718_397255 or gnl_DSMZ_unitig_0_quiver_consensus_4098407_4096932 or gnl_DSMZ_unitig_0_quiver_consensus_4192404_4190944 or gnl_DSMZ_unitig_0_quiver_consensus_4339104_4340543 or gnl_DSMZ_unitig_0_quiver_consensus_5575893_5574448 or gnl_DSMZ_unitig_0_quiver_consensus_5932829_5931387 or gnl_DSMZ_unitig_0_quiver_consensus_6231957_6233459 or gnl_DSMZ_unitig_0_quiver_consensus_6529508_6530965 or gnl_DSMZ_unitig_0_quiver_consensus_6859512_6858040

9. succinyl-CoA:3-hydroxy-3-methylglutarate CoA-transferase (rxn01503_c0), EC 2.8.3.13
   Succinyl-CoA + Meglutol ⇌ Succinate + HMG-CoA  (cytosol)
   Genes: gnl_DSMZ_unitig_0_quiver_consensus_138598_139752

Genes: gnl_DSMZ_unitig_0_quiver_consensus_2969159_2970943, gnl_DSMZ_unitig_0_quiver_consensus_1266793_1265372, gnl_DSMZ_unitig_0_quiver_consensus_1271596_1270181, gnl_DSMZ_unitig_0_quiver_consensus_2336076_2337554, gnl_DSMZ_unitig_0_quiver_consensus_240730_242166, gnl_DSMZ_unitig_0_quiver_consensus_2675802_2677316, gnl_DSMZ_unitig_0_quiver_consensus_3129301_3130752, gnl_DSMZ_unitig_0_quiver_consensus_3474489_3475952, gnl_DSMZ_unitig_0_quiver_consensus_3929091_3930542, gnl_DSMZ_unitig_0_quiver_consensus_398703_397282, gnl_DSMZ_unitig_0_quiver_consensus_4062040_4060589, gnl_DSMZ_unitig_0_quiver_consensus_4098407_4096932, gnl_DSMZ_unitig_0_quiver_consensus_4192410_4190968, gnl_DSMZ_unitig_0_quiver_consensus_4339104_4340543, gnl_DSMZ_unitig_0_quiver_consensus_5575875_5574460, gnl_DSMZ_unitig_0_quiver_consensus_5932850_5931411, gnl_DSMZ_unitig_0_quiver_consensus_6231957_6233459, gnl_DSMZ_unitig_0_quiver_consensus_6529508_6530965, gnl_DSMZ_unitig_0_quiver_consensus_6630116_6631471, gnl_DSMZ_unitig_0_quiver_consensus_6859512_6858040, gnl_DSMZ_unitig_0_quiver_consensus_2486224_2485067, gnl_DSMZ_unitig_0_quiver_consensus_138598_139752, gnl_DSMZ_unitig_0_quiver_consensus_242354_243622, gnl_DSMZ_unitig_0_quiver_consensus_4811532_4810252, gnl_DSMZ_unitig_0_quiver_consensus_5181663_5180446, gnl_DSMZ_unitig_0_quiver_consensus_5768086_5769312, gnl_DSMZ_unitig_0_quiver_consensus_1271626_1270193, gnl_DSMZ_unitig_0_quiver_consensus_2675799_2677286, gnl_DSMZ_unitig_0_quiver_consensus_3129274_3130752, gnl_DSMZ_unitig_0_quiver_consensus_3474543_3475964, gnl_DSMZ_unitig_0_quiver_consensus_398718_397255, gnl_DSMZ_unitig_0_quiver_consensus_4456539_4457882, gnl_DSMZ_unitig_0_quiver_consensus_5932829_5931387, gnl_DSMZ_unitig_0_quiver_consensus_689178_690377, gnl_DSMZ_unitig_0_quiver_consensus_819159_820610, gnl_DSMZ_unitig_0_quiver_consensus_839521_840966, gnl_DSMZ_unitig_0_quiver_consensus_4192404_4190944, gnl_DSMZ_unitig_0_quiver_consensus_5575893_5574448